Path2Models BMID000000141474: Butanoate metabolism
Organism: Roseobacter denitrificans (strain ATCC 33942 / OCh 114)
31 reactions and 65 genes.
The model assigns no subsystems; reactions are grouped by the KEGG pathway of their KEGG reaction, so a group may be only a fragment of its pathway. Arrows are two-way because the pipeline did not curate directions.

1. R05118, EC 3.1.1.75
   (R)-3-[(R)-3-hydroxybutanoyloxy]butanoate + Poly[(R)-3-hydroxybutanoate]x <-> H2O + poly(3-hydroxybutyrate)  (intracellular)
   Genes: RD1_1887
   KEGG R05118

2. R04254, EC 2.3.1.-
   CoA + poly(3-hydroxybutyrate) <-> (R)-3-hydroxybutanoyl-CoA(4-)  (intracellular)
   Genes: RD1_1888
   KEGG R04254

3. (S)-3-Hydroxybutanoyl-CoA 3-epimerase, EC 5.1.2.3
   (R)-3-hydroxybutanoyl-CoA(4-) <-> (S)-3-hydroxybutanoyl-CoA(4-)  (intracellular)
   Genes: RD1_3973 or MetaCyc_GJIZ_3743_MONOMER
   KEGG R03276

4. (S)-3-Hydroxybutanoyl-CoA:NAD+ oxidoreductase, EC 1.1.1.157, 1.1.1.211, 1.1.1.35
   H(+) + NADH(2-) + acetoacetyl-CoA(4-) <-> (S)-3-hydroxybutanoyl-CoA(4-) + NAD(+)  (intracellular)
   Genes: RD1_3973 or RD1_1385
   KEGG R01975

5. (S)-3-Hydroxybutanoyl-CoA hydro-lyase, EC 4.2.1.-, 4.2.1.116, 4.2.1.17, 4.2.1.55
   H2O + crotonoyl-CoA(4-) <-> (S)-3-hydroxybutanoyl-CoA(4-)  (intracellular)
   Genes: RD1_3973 or RD1_0205 or MetaCyc_GJIZ_447_MONOMER or MetaCyc_GJIZ_477_MONOMER or MetaCyc_GJIZ_3032_MONOMER
   KEGG R03026

6. (S)-3-Hydroxybutanoyl-CoA:NADP+ oxidoreductase, EC 1.1.1.157, 1.1.1.35
   H(+) + acetoacetyl-CoA(4-) + NADPH <-> (S)-3-hydroxybutanoyl-CoA(4-) + NADP(+)  (intracellular)
   Genes: RD1_1385 or RD1_3973
   KEGG R01976

7. Succinate-semialdehyde:NADP+ oxidoreductase, EC 1.2.1.16, 1.2.1.79
   2 H(+) + succinate(2-) + NADPH <-> 4-oxobutanoate + H2O + NADP(+)  (intracellular)
   Genes: RD1_0927 or MetaCyc_GJIZ_867_MONOMER or MetaCyc_GJIZ_785_MONOMER
   KEGG R00714

8. (R)-3-Hydroxybutanoyl-CoA:NADP+ oxidoreductase, EC 1.1.1.36
   H(+) + acetoacetyl-CoA(4-) + NADPH <-> (R)-3-hydroxybutanoyl-CoA(4-) + NADP(+)  (intracellular)
   Genes: RD1_3395
   KEGG R01977

9. (3R)-3-Hydroxybutanoyl-CoA hydro-lyase, EC 1.1.1.36, 4.2.1.55
   H2O + crotonoyl-CoA(4-) <-> (R)-3-hydroxybutanoyl-CoA(4-)  (intracellular)
   Genes: RD1_0205 or MetaCyc_GJIZ_193_MONOMER
   KEGG R03027

10. R03545, EC 1.1.1.-
   H(+) + butanal + NADPH <-> butan-1-ol + NADP(+)  (intracellular)
   Genes: RD1_0284 or RD1_2882 or RD1_3688
   KEGG R03545

11. R03544, EC 1.1.1.-
   H(+) + NADH(2-) + butanal <-> butan-1-ol + NAD(+)  (intracellular)
   Genes: RD1_0284 or RD1_2882 or RD1_3688
   KEGG R03544

12. (R)-3-Hydroxybutanoate:NAD+ oxidoreductase, EC 1.1.1.30
   (R)-3-hydroxybutanoate + NAD(+) <-> H(+) + NADH(2-) + acetoacetate  (intracellular)
   Genes: RD1_2738 or MetaCyc_GJIZ_2575_MONOMER
   KEGG R01361

13. (S)-3-hydroxy-3-methylglutaryl-CoA acetoacetate-lyase (acetyl-CoA-forming), EC 4.1.3.4
   acetoacetate + acetyl-CoA(4-) <-> (3S)-3-hydroxy-3-methylglutaryl-CoA(5-)  (intracellular)
   Genes: RD1_3295 or MetaCyc_GJIZ_3105_MONOMER
   KEGG R01360

14. succinyl-CoA:acetoacetate CoA-transferase, EC 2.8.3.5
   acetoacetate + succinyl-CoA(5-) <-> acetoacetyl-CoA(4-) + succinate(2-)  (intracellular)
   Genes: RD1_2130
   KEGG R00410

15. Acetyl-CoA:acetyl-CoA C-acetyltransferase, EC 2.3.1.16, 2.3.1.9
   CoA + acetoacetyl-CoA(4-) <-> 2 acetyl-CoA(4-)  (intracellular)
   Genes: RD1_0025 or RD1_0201 or RD1_3394 or RD1_3972
   KEGG R00238

16. Acetyl-CoA:formate C-acetyltransferase, EC 1.97.1.4, 2.3.1.54
   CoA + pyruvate <-> acetyl-CoA(4-) + formate  (intracellular)
   Genes: RD1_1603 or RD1_2995 or RD1_3011 or RD1_3013 or RD1_3014 or RD1_3670
   KEGG R00212

17. pyruvate:ferredoxin 2-oxidoreductase (CoA-acetylating), EC 1.2.7.-, 1.2.7.1
   H(+) + CO(2) + reduced ferredoxin + acetyl-CoA(4-) <-> CoA + oxidized ferredoxin + pyruvate  (intracellular)
   Genes: RD1_1603 or RD1_2995 or RD1_3011 or RD1_3013 or RD1_3014 or RD1_3670
   KEGG R01196

18. 4-aminobutyrate transaminase (pyruvate dependent), EC 2.6.1.-, 2.6.1.96
   4-oxobutanoate + L-alanine zwitterion <-> 4-aminobutanoate + pyruvate  (intracellular)
   Genes: RD1_2337 or RD1_0839
   KEGG R10178

19. 4-aminobutanoate:2-oxoglutarate aminotransferase, EC 2.6.1.19
   4-oxobutanoate + L-glutamate <-> 4-aminobutanoate + 2-oxoglutarate  (intracellular)
   Genes: RD1_0839 or RD1_2337 or MetaCyc_GJIZ_784_MONOMER
   KEGG R01648

20. pyruvate:pyruvate acetaldehydetransferase (decarboxylating), EC 2.2.1.6, 4.1.3.18
   H(+) + 2 pyruvate <-> CO(2) + 2-acetyllactate  (intracellular)
   Genes: RD1_1674 or RD1_1943 or RD1_2449 or RD1_2812 or RD1_2813 or MetaCyc_GJIZ_209_MONOMER or MetaCyc_GJIZ_1834_MONOMER or MetaCyc_GJIZ_2644_MONOMER or MetaCyc_GJIZ_1577_MONOMER or MetaCyc_GJIZ_2309_MONOMER or MetaCyc_GJIZ_2645_MONOMER
   KEGG R00006, R00226

21. Glutaconyl-1-CoA carboxy-lyase, EC 1.3.8.6, 4.1.1.70
   H(+) + trans-glutaconyl-CoA <-> CO(2) + crotonoyl-CoA(4-)  (intracellular)
   Genes: MetaCyc_GJIZ_3726_MONOMER
   KEGG R03028

22. Butanoyl-CoA:oxygen 2-oxidoreductase, EC 1.3.3.6, 1.3.8.1, 1.3.8.7, 1.3.99.-, 1.3.99.2, 1.3.99.3
   H(+) + crotonoyl-CoA(4-) + FADH2 <-> H(+) + butanoyl-CoA + FAD  (intracellular)
   Genes: RD1_1713 or RD1_3681 or RD1_0611 or RD1_2065 or RD1_3969
   KEGG R01175

23. Butanoyl-CoA:(acceptor) 2,3-oxidoreductase, EC 1.3.1.44, 1.3.8.1, 1.3.99.2
   H(+) + NADH(2-) + crotonoyl-CoA(4-) <-> butanoyl-CoA + NAD(+)  (intracellular)
   Genes: RD1_1713 or RD1_3681 or RD1_0611 or RD1_2065 or RD1_3969 or MetaCyc_GJIZ_1543_MONOMER
   KEGG R01171

24. butanoyl-CoA:phosphate butanoyltransferase, EC 2.3.1.19
   CoA + butanoyl phosphate(2-) <-> butanoyl-CoA + phosphate  (intracellular)
   Genes: RD1_0842 or MetaCyc_GJIZ_787_MONOMER
   KEGG R01174

25. Butanoyl-CoA:acetate CoA-transferase, EC 2.8.3.8
   acetyl-CoA(4-) + butyrate <-> butanoyl-CoA + acetate  (intracellular)
   Genes: MetaCyc_GJIZ_2009_MONOMER
   KEGG R01179

26. butanoyl-CoA:NADP+ 2,3-oxidoreductase, EC 1.3.1.86
   H(+) + crotonoyl-CoA(4-) + NADPH <-> butanoyl-CoA + NADP(+)  (intracellular)
   KEGG R09738

27. Succinate-semialdehyde:NAD+ oxidoreductase, EC 1.2.1.16, 1.2.1.24
   2 H(+) + NADH(2-) + succinate(2-) <-> 4-oxobutanoate + H2O + NAD(+)  (intracellular)
   Genes: RD1_0927
   KEGG R00713

28. 4-Hydroxybutanoate:NAD+ oxidoreductase, EC 1.1.1.61
   H(+) + NADH(2-) + 4-oxobutanoate <-> 4-hydroxybutyrate + NAD(+)  (intracellular)
   Genes: RD1_2171 or MetaCyc_GJIZ_2051_MONOMER
   KEGG R01644

29. Succinate:ubiquinone oxidoreductase, EC 1.3.5.1
   succinate(2-) + Ubiquinone <-> Ubiquinol + fumarate(2-)  (intracellular)
   Genes: RD1_1626 or RD1_1627 or RD1_1628 or RD1_1630
   KEGG R02164

30. Maleate cis-trans-isomerase, EC 5.2.1.1
   fumarate(2-) <-> maleate(2-)  (intracellular)
   Genes: RD1_3471
   KEGG R01087

31. ATP:butanoate 1-phosphotransferase, EC 2.7.2.7
   ATP + butyrate <-> butanoyl phosphate(2-) + ADP  (intracellular)
   Genes: RD1_0841 or MetaCyc_GJIZ_786_MONOMER
   KEGG R01688

Genes: RD1_1713, RD1_3681, RD1_0611, RD1_2065, RD1_3969, RD1_3973, RD1_1385, RD1_0205, MetaCyc_GJIZ_447_MONOMER, MetaCyc_GJIZ_477_MONOMER, MetaCyc_GJIZ_3032_MONOMER, MetaCyc_GJIZ_3743_MONOMER, RD1_0025, RD1_0201, RD1_3394, RD1_3972, RD1_3295, MetaCyc_GJIZ_3105_MONOMER, RD1_2738, MetaCyc_GJIZ_2575_MONOMER, RD1_2130, RD1_0927, MetaCyc_GJIZ_867_MONOMER, MetaCyc_GJIZ_785_MONOMER, RD1_0839, RD1_2337, MetaCyc_GJIZ_784_MONOMER, RD1_1674, RD1_1943, RD1_2449, RD1_2812, RD1_2813, MetaCyc_GJIZ_209_MONOMER, MetaCyc_GJIZ_1834_MONOMER, MetaCyc_GJIZ_2644_MONOMER, MetaCyc_GJIZ_1577_MONOMER, MetaCyc_GJIZ_2309_MONOMER, MetaCyc_GJIZ_2645_MONOMER, RD1_3395, MetaCyc_GJIZ_193_MONOMER, RD1_1888, RD1_1887, RD1_2171, MetaCyc_GJIZ_2051_MONOMER, MetaCyc_GJIZ_1543_MONOMER, RD1_0842, MetaCyc_GJIZ_787_MONOMER, RD1_0284, RD1_2882, RD1_3688, RD1_0841, MetaCyc_GJIZ_786_MONOMER, RD1_3471, RD1_1603, RD1_2995, RD1_3011, RD1_3013, RD1_3014, RD1_3670, RD1_1626, RD1_1627, RD1_1628, RD1_1630, MetaCyc_GJIZ_2009_MONOMER, MetaCyc_GJIZ_3726_MONOMER